Andres (Talon-Jost/SynCom): PWY-8404
Organism: an organism or community that the file does not name
23 reactions and 11 genes.

reaction | equation | compartment | EC | gene rule | PMID
rxn00459_c0: 2-phospho-D-glycerate hydro-lyase (phosphoenolpyruvate-forming) | 2-Phospho-D-glycerate <-> H2O + Phosphoenolpyruvate | cytosol | 4.2.1.11 | gnl_DSMZ_unitig_0_quiver_consensus_1349908_1351194 | -
rxn00148_c0: ATP:pyruvate 2-O-phosphotransferase | H+ + ADP + Phosphoenolpyruvate -> Pyruvate + ATP | cytosol | 2.7.1.40 | gnl_DSMZ_unitig_0_quiver_consensus_1862643_1861252 or gnl_DSMZ_unitig_0_quiver_consensus_5559125_5560558 | -
rxn00304_c0: GTP:pyruvate 2-O-phosphotransferase | H+ + Phosphoenolpyruvate + GDP -> Pyruvate + GTP | cytosol | 2.7.1.40 | gnl_DSMZ_unitig_0_quiver_consensus_1862643_1861252 or gnl_DSMZ_unitig_0_quiver_consensus_5559125_5560558 | -
rxn00411_c0: CTP:pyruvate 2-O-phosphotransferase | H+ + Phosphoenolpyruvate + CDP -> Pyruvate + CTP | cytosol | 2.7.1.40 | gnl_DSMZ_unitig_0_quiver_consensus_1862643_1861252 or gnl_DSMZ_unitig_0_quiver_consensus_5559125_5560558 | -
rxn00460_c0: UTP:pyruvate 2-O-phosphotransferase | H+ + UDP + Phosphoenolpyruvate -> Pyruvate + UTP | cytosol | 2.7.1.40 | gnl_DSMZ_unitig_0_quiver_consensus_1862643_1861252 or gnl_DSMZ_unitig_0_quiver_consensus_5559125_5560558 | -
rxn00517_c0: ITP:pyruvate 2-O-phosphotransferase | H+ + Phosphoenolpyruvate + IDP -> Pyruvate + ITP | cytosol | 2.7.1.40 | gnl_DSMZ_unitig_0_quiver_consensus_1862643_1861252 or gnl_DSMZ_unitig_0_quiver_consensus_5559125_5560558 | -
rxn00840_c0: dATP:pyruvate 2-O-phosphotransferase | H+ + Phosphoenolpyruvate + dADP -> Pyruvate + dATP | cytosol | 2.7.1.40 | gnl_DSMZ_unitig_0_quiver_consensus_1862643_1861252 or gnl_DSMZ_unitig_0_quiver_consensus_5559125_5560558 | -
rxn01354_c0: dGTP:pyruvate 2-O-phosphotransferase | H+ + Phosphoenolpyruvate + dGDP -> Pyruvate + dGTP | cytosol | 2.7.1.40 | gnl_DSMZ_unitig_0_quiver_consensus_1862643_1861252 or gnl_DSMZ_unitig_0_quiver_consensus_5559125_5560558 | -
rxn01667_c0: NTP:pyruvate O2-phosphotransferase | H+ + Phosphoenolpyruvate + NDP -> Pyruvate + NTP | cytosol | 2.7.1.40 | gnl_DSMZ_unitig_0_quiver_consensus_1862643_1861252 or gnl_DSMZ_unitig_0_quiver_consensus_5559125_5560558 | -
rxn00627_c0: ATP:D-fructose 1-phosphotransferase | ATP + D-Fructose -> H+ + ADP + D-fructose-1-phosphate | cytosol | 2.7.1.3 | - | -
rxn01870_c0: D-Fructose 1-phosphate D-glyceraldehyde-3-phosphate-lyase | D-fructose-1-phosphate <-> Glycerone-phosphate + D-Glyceraldehyde | cytosol | 4.1.2.13, 4.1.2.7 | gnl_DSMZ_unitig_0_quiver_consensus_6549105_6548059 | -
rxn00747_c0: D-glyceraldehyde-3-phosphate aldose-ketose-isomerase | Glyceraldehyde3-phosphate <-> Glycerone-phosphate | cytosol | 5.3.1.1 | gnl_DSMZ_unitig_0_quiver_consensus_938659_939411 | -
rxn00786_c0: D-fructose-1,6-bisphosphate D-glyceraldehyde-3-phosphate-lyase (glycerone-phosphate-forming) | D-fructose-1,6-bisphosphate <-> Glycerone-phosphate + Glyceraldehyde3-phosphate | cytosol | 4.1.2.13, 4.1.2.7 | gnl_DSMZ_unitig_0_quiver_consensus_6549105_6548059 | -
rxn01334_c0: Sedoheptulose 1,7-bisphosphate D-glyceraldehyde-3-phosphate-lyase | Sedoheptulose 1,7-bisphosphate <-> Glycerone-phosphate + D-Erythrose4-phosphate | cytosol | 4.1.2.13, 4.1.2.7 | gnl_DSMZ_unitig_0_quiver_consensus_6549105_6548059 | -
rxn15116_c0: beta-D-fructose-1,6-bisphosphate D-glyceraldehyde-3-phosphate-lyase (glycerone-phosphate-forming) | 1,6-di-O-phosphonato-beta-D-fructofuranose <-> Glycerone-phosphate + Glyceraldehyde3-phosphate | cytosol | 4.1.2.13, 4.1.2.7 | gnl_DSMZ_unitig_0_quiver_consensus_6549105_6548059 | -
rxn00781_c0: D-Glyceraldehyde-3-phosphate:NAD+ oxidoreductase(phosphorylating) | Phosphate + NAD + Glyceraldehyde3-phosphate <-> H+ + NADH + 1,3-Bisphospho-D-glycerate | cytosol | 1.2.1.12 | gnl_DSMZ_unitig_0_quiver_consensus_2143366_2144766 or gnl_DSMZ_unitig_0_quiver_consensus_5284974_5285963 or gnl_DSMZ_unitig_0_quiver_consensus_6552226_6551234 | -
rxn01100_c0: ATP:3-phospho-D-glycerate 1-phosphotransferase | ATP + 3-Phosphoglycerate <-> ADP + 1,3-Bisphospho-D-glycerate | cytosol | 2.7.2.3 | gnl_DSMZ_unitig_0_quiver_consensus_6551165_6550011 | -
rxn00780_c0: ATP:D-glyceraldehyde 3-phosphotransferase | ATP + D-Glyceraldehyde -> H+ + ADP + Glyceraldehyde3-phosphate | cytosol | 2.7.1.28 | gnl_DSMZ_unitig_0_quiver_consensus_4160571_4162202 | -
rxn01104_c0: 2,3-bisphospho-D-glycerate 2-phosphohydrolase | H2O + DPG -> Phosphate + 2 H+ + 3-Phosphoglycerate | cytosol | 5.4.2.11, 3.1.3.13 | - | -
rxn01106_c0: 2-Phospho-D-glycerate 2,3-phosphomutase | 2-Phospho-D-glycerate <-> 3-Phosphoglycerate | cytosol | 5.4.2.12 | gnl_DSMZ_unitig_0_quiver_consensus_448960_447434 | -
rxn02703_c0: ATP:sedoheptulose 1-phosphotransferase | ATP + Volemulose -> ADP + Sedoheptulose 1-phosphate | cytosol | 2.7.1.3 | - | -
rxn02936_c0: 3-Phospho-D-erythronate hydro-lyase | 3-Phospho-D-erythronate <-> H2O + Phosphoenol-4-deoxy-3-tetrulosonate | cytosol | 4.2.1.11 | gnl_DSMZ_unitig_0_quiver_consensus_1349908_1351194 | -
rxn15430_c0: ATP:sedoheptulose 1-phosphotransferase | ATP + beta-D-Sedoheptulose -> ADP + Sedoheptulose 1-phosphate | cytosol | 2.7.1.3 | - | -

Genes: gnl_DSMZ_unitig_0_quiver_consensus_1862643_1861252, gnl_DSMZ_unitig_0_quiver_consensus_5559125_5560558, gnl_DSMZ_unitig_0_quiver_consensus_1349908_1351194, gnl_DSMZ_unitig_0_quiver_consensus_938659_939411, gnl_DSMZ_unitig_0_quiver_consensus_4160571_4162202, gnl_DSMZ_unitig_0_quiver_consensus_2143366_2144766, gnl_DSMZ_unitig_0_quiver_consensus_5284974_5285963, gnl_DSMZ_unitig_0_quiver_consensus_6552226_6551234, gnl_DSMZ_unitig_0_quiver_consensus_6549105_6548059, gnl_DSMZ_unitig_0_quiver_consensus_6551165_6550011, gnl_DSMZ_unitig_0_quiver_consensus_448960_447434